# Metabolic pathways - Nostoc punctiforme (part 7 of 7)
KEGG pathway npu01100
Organism: Nostoc punctiforme (Prokaryotes > Bacteria > Cyanobacteriota > Nostoc)
Genes are placed on KEGG's reference pathway by orthology. The organism may not use every step.

Further reactions:
  Cys-Gly <=> Glycine + L-Cysteine. Cys-Gly + H2O <=> L-Cysteine + Glycine (R00899, EC 3.4.11.1, 3.4.11.2). Catalysed by leucyl aminopeptidase: Npun_F0097; aminopeptidase N: Npun_F2817.
  Glutathione <=> (5-L-Glutamyl)-L-amino acid. Glutathione + L-Amino acid <=> Cys-Gly + (5-L-Glutamyl)-L-amino acid (R01262, EC 2.3.2.2). Catalysed by gamma-glutamyltranspeptidase / glutathione hydrolase: Npun_F2660.
  Glutathione <=> R-S-Glutathione. RX + Glutathione <=> Halide + R-S-Glutathione (R03522, EC 2.5.1.18). Catalysed by glutathione S-transferase: Npun_AR176, Npun_F2331, Npun_F2351, Npun_F3527, Npun_F4735, Npun_F5722, Npun_F6084, Npun_F6322, Npun_R1965, Npun_R2498, Npun_R4093, Npun_R5910.
  R-S-Glutathione <=> R-S-Cysteinylglycine. R-S-Glutathione + H2O <=> R-S-Cysteinylglycine + L-Glutamate (R03916, EC 2.3.2.2). Catalysed by gamma-glutamyltranspeptidase / glutathione hydrolase: Npun_F2660.
  R-S-Cysteinylglycine <=> S-Substituted L-cysteine. R-S-Cysteinylglycine + H2O <=> S-Substituted L-cysteine + Glycine (R04951, EC 3.4.11.1, 3.4.11.2). Catalysed by leucyl aminopeptidase: Npun_F0097; aminopeptidase N: Npun_F2817.
  Glutathione disulfide <=> Glutathione. 2 Glutathione + NADP+ <=> Glutathione disulfide + NADPH + H+ (R00115, EC 1.8.1.7). Catalysed by glutathione reductase (NADPH): Npun_F0920, Npun_R0901.
  Glutathione <=> 5-Oxoproline + Cys-Gly. Glutathione <=> Cys-Gly + 5-Oxoproline (R11861, EC 4.3.2.7). Catalysed by glutathione-specific gamma-glutamylcyclotransferase: Npun_R3705.
  Glutathione disulfide <=> Glutathione. Hydrogen peroxide + 2 Glutathione <=> Glutathione disulfide + 2 H2O (R00274, EC 1.11.1.9). Catalysed by glutathione peroxidase: Npun_R4660.
  Glutathione disulfide <=> Glutathione. 2 Glutathione + ROOH <=> Glutathione disulfide + H2O + ROH (R12578, EC 1.11.1.27). Catalysed by glutathione-dependent peroxiredoxin: Npun_R4657.
  Peptide <=> L-Proline. Peptide + H2O <=> L-Proline + Peptide (R00135, EC 3.4.11.5). Catalysed by proline iminopeptidase: Npun_F5930.
  4-Hydroxy-2-oxoglutarate <=> Glyoxylate. 4-Hydroxy-2-oxoglutarate <=> Pyruvate + Glyoxylate (R00470, EC 4.1.3.42). Catalysed by 2-dehydro-3-deoxyphosphogluconate aldolase / (4S)-4-hydroxy-2-oxoglutarate aldolase: Npun_F2718.
  L-Asparagine <=> L-Aspartate. L-Asparagine + H2O <=> L-Aspartate + Ammonia (R00485, EC 3.5.1.1). Catalysed by L-asparaginase: Npun_R4339; L-asparaginase / beta-aspartyl-peptidase: Npun_F0225, Npun_R0909.
  L-Asparagine <=> L-Aspartate. ATP + L-Aspartate + L-Glutamine + H2O <=> AMP + Diphosphate + L-Asparagine + L-Glutamate (R00578, EC 6.3.5.4). Catalysed by asparagine synthase (glutamine-hydrolysing): Npun_F1373, Npun_R1853, Npun_R1857.
  ITP <=> IMP. ITP + H2O <=> IMP + Diphosphate (R00720, EC 3.6.1.66). Catalysed by XTP/dITP diphosphohydrolase: Npun_R4467.
  ITP <=> IDP. ATP + IDP <=> ADP + ITP (R00722, EC 2.7.4.6). Catalysed by nucleoside-diphosphate kinase: Npun_R6278.
  Ethanol <=> Acetaldehyde. Ethanol + NADP+ <=> Acetaldehyde + NADPH + H+ (R00746, EC 1.1.1.2). Catalysed by alcohol dehydrogenase (NADP+): Npun_R0575.
  Ethanol <=> Acetaldehyde. Ethanol + NAD+ <=> Acetaldehyde + NADH + H+ (R00754, EC 1.1.1.1). Catalysed by S-(hydroxymethyl)glutathione dehydrogenase / alcohol dehydrogenase: Npun_R1946; acetaldehyde dehydrogenase / alcohol dehydrogenase: Npun_F2137.
  Sucrose 6'-phosphate <=> UDP-glucose. UDP-glucose + D-Fructose 6-phosphate <=> UDP + Sucrose 6'-phosphate (R00766, EC 2.4.1.14). Catalysed by sucrose-phosphate synthase: Npun_F4709.
  D-Sorbitol <=> D-Fructose. D-Sorbitol + NAD+ <=> D-Fructose + NADH + H+ (R00875, EC 1.1.1.14). Catalysed by L-iditol 2-dehydrogenase: Npun_F2709, Npun_R1726.
  Dolichyl phosphate D-mannose <=> GDP-mannose + Dolichyl phosphate. GDP-mannose + Dolichyl phosphate <=> GDP + Dolichyl phosphate D-mannose (R01009, EC 2.4.1.83). Catalysed by dolichol-phosphate mannosyltransferase: Npun_F4218, Npun_F5430, Npun_R6005.
  D-Ribose <=> D-Ribose 5-phosphate. ATP + D-Ribose <=> ADP + D-Ribose 5-phosphate (R01051, EC 2.7.1.15). Catalysed by ribokinase: Npun_R2732.
  ADP-ribose <=> D-Ribose 5-phosphate. ADP-ribose + H2O <=> AMP + D-Ribose 5-phosphate (R01054, EC 3.6.1.13, 3.6.1.-). Catalysed by ADP-ribose diphosphatase: Npun_F4649, Npun_F6605.
  Histamine <=> L-Histidine. L-Histidine <=> Histamine + CO2 (R01167, EC 4.1.1.22). Catalysed by histidine decarboxylase: Npun_F1479.
  Butanal <=> Butanoyl-CoA. Butanal + CoA + NAD+ <=> Butanoyl-CoA + NADH + H+ (R01172, EC 1.2.1.10). Catalysed by acetaldehyde dehydrogenase / alcohol dehydrogenase: Npun_F2137.
  O-Acetyl-L-homoserine <=> L-Homocysteine. O-Acetyl-L-homoserine + Hydrogen sulfide <=> L-Homocysteine + Acetate (R01287, EC 2.5.1.49). Catalysed by O-acetylhomoserine (thiol)-lyase: Npun_R6427.
  Acyl-[acyl-carrier protein] <=> trans-2,3-Dehydroacyl-[acyl-carrier protein]. Acyl-[acyl-carrier protein] + NADP+ <=> trans-2,3-Dehydroacyl-[acyl-carrier protein] + NADPH + H+ (R01404, EC 1.3.1.10). Catalysed by enoyl-[acyl-carrier protein] reductase I: Npun_R5510.
  5-Methylcytosine <=> Thymine. 5-Methylcytosine + H2O <=> Thymine + Ammonia (R01411, EC 3.5.4.1). Catalysed by cytosine/creatinine deaminase: Npun_F6608.
  Cob(I)alamin <=> Cobamide coenzyme. ATP + Cob(I)alamin <=> Triphosphate + Cobamide coenzyme (R01492, EC 2.5.1.17). Catalysed by cob(I)alamin adenosyltransferase: Npun_F2523; cob(I)alamin adenosyltransferase: Npun_F1228, Npun_F4089.
  Deoxycytidine <=> dCMP. dCMP + H2O <=> Deoxycytidine + Orthophosphate (R01664, EC 3.1.3.5). Catalysed by 5'/3'-nucleotidase: Npun_F0941, Npun_R1763.
  Pyridoxal <=> Pyridoxine. Pyridoxine + NADP+ <=> Pyridoxal + NADPH + H+ (R01708, EC 1.1.1.65). Catalysed by pyridoxine 4-dehydrogenase: Npun_F0789.
  Pyridoxal <=> Pyridoxamine. Pyridoxamine + H2O + Oxygen <=> Pyridoxal + Ammonia + Hydrogen peroxide (R01710, EC 1.4.3.5). Catalysed by pyridoxamine 5'-phosphate oxidase: Npun_F5749, Npun_F6283.
  Pyridoxal <=> Pyridoxine. Pyridoxine + Oxygen <=> Pyridoxal + Hydrogen peroxide (R01711, EC 1.4.3.5). Catalysed by pyridoxamine 5'-phosphate oxidase: Npun_F5749, Npun_F6283.
  (R)-S-Lactoylglutathione <=> (R)-Lactate. (R)-S-Lactoylglutathione + H2O <=> Glutathione + (R)-Lactate (R01736, EC 3.1.2.6). Catalysed by hydroxyacylglutathione hydrolase: Npun_F2829.
  O-Acetyl-L-homoserine <=> L-Homoserine. Acetyl-CoA + L-Homoserine <=> CoA + O-Acetyl-L-homoserine (R01776, EC 2.3.1.31). Catalysed by homoserine O-acetyltransferase/O-succinyltransferase: Npun_R6426.
  O-Acetyl-L-homoserine <=> L-Homocysteine. O-Acetyl-L-homoserine + Thiosulfate + Thioredoxin + H+ <=> L-Homocysteine + Sulfite + Thioredoxin disulfide + Acetate (R02026). Catalysed by O-acetylhomoserine (thiol)-lyase: Npun_R6427.
  Imidazole-4-acetaldehyde <=> Imidazole-4-acetate. Imidazole-4-acetaldehyde + NAD+ + H2O <=> Imidazole-4-acetate + NADH + H+ (R04065, EC 1.2.1.3). Catalysed by aldehyde dehydrogenase (NAD+): Npun_F0840.
  N-Methylhistamine <=> Methylimidazole acetaldehyde. N-Methylhistamine + H2O + Oxygen <=> Methylimidazole acetaldehyde + Ammonia + Hydrogen peroxide (R04674, EC 1.4.3.4). Catalysed by monoamine oxidase: Npun_R3302.
  Nicotinamide-beta-riboside <=> Nicotinamide D-ribonucleotide. Nicotinamide D-ribonucleotide + H2O <=> Nicotinamide-beta-riboside + Orthophosphate (R02323, EC 3.1.3.5). Catalysed by 5'/3'-nucleotidase: Npun_F0941, Npun_R1763.
  Nicotinamide D-ribonucleotide <=> NAD+. ATP + Nicotinamide D-ribonucleotide <=> Diphosphate + NAD+ (R00137, EC 2.7.7.18). Catalysed by nicotinate-nucleotide adenylyltransferase: Npun_F5710, Npun_R0445.
  Bilirubin <=> Biliverdin. Bilirubin + NAD+ <=> Biliverdin + NADH + H+ (R02391, EC 1.3.1.24). Catalysed by biliverdin reductase: Npun_R3726.
  Bilirubin <=> Biliverdin. Bilirubin + NADP+ <=> Biliverdin + NADPH + H+ (R02393, EC 1.3.1.24). Catalysed by biliverdin reductase: Npun_R3726.
  Deoxyuridine <=> dUMP. dUMP + H2O <=> Deoxyuridine + Orthophosphate (R02102, EC 3.1.3.5). Catalysed by 5'/3'-nucleotidase: Npun_F0941, Npun_R1763.
  Deoxyuridine <=> Uracil. Deoxyuridine + Orthophosphate <=> Uracil + 2-Deoxy-D-ribose 1-phosphate (R02484, EC 2.4.2.3). Catalysed by uridine phosphorylase: Npun_R6561.
  (R)-S-Lactoylglutathione <=> Methylglyoxal. (R)-S-Lactoylglutathione <=> Glutathione + Methylglyoxal (R02530, EC 4.4.1.5). Catalysed by lactoylglutathione lyase: Npun_F3509.
  beta-D-Fructose 6-phosphate <=> alpha-D-Glucose 6-phosphate. alpha-D-Glucose 6-phosphate <=> beta-D-Fructose 6-phosphate (R02740, EC 5.3.1.9). Catalysed by glucose-6-phosphate isomerase: Npun_F3925.
  2-Deoxy-D-ribose 5-phosphate <=> D-Glyceraldehyde 3-phosphate. 2-Deoxy-D-ribose 5-phosphate <=> D-Glyceraldehyde 3-phosphate + Acetaldehyde (R01066, EC 4.1.2.4). Catalysed by deoxyribose-phosphate aldolase: Npun_F4344.
  2-Deoxy-D-ribose 5-phosphate <=> Deoxyribose. 2-Deoxy-D-ribose 5-phosphate + ADP <=> Deoxyribose + ATP (R02750, EC 2.7.1.15). Catalysed by ribokinase: Npun_R2732.
  3-Oxoacyl-[acyl-carrier protein] <=> (3R)-3-Hydroxyacyl-[acyl-carrier protein]. (3R)-3-Hydroxyacyl-[acyl-carrier protein] + NADP+ <=> 3-Oxoacyl-[acyl-carrier protein] + NADPH + H+ (R02767, EC 1.1.1.100). Catalysed by 3-oxoacyl-[acyl-carrier protein] reductase: Npun_F2112, Npun_F2231, Npun_F2349, Npun_F6576, Npun_R0619, Npun_R0706.
  (3R)-3-Hydroxyacyl-[acyl-carrier protein] <=> trans-2,3-Dehydroacyl-[acyl-carrier protein]. (3R)-3-Hydroxyacyl-[acyl-carrier protein] <=> trans-2,3-Dehydroacyl-[acyl-carrier protein] + H2O (R10208, EC 4.2.1.59). Catalysed by 3-hydroxyacyl-[acyl-carrier-protein] dehydratase: Npun_F2930.
  UDP-N-acetylmuramoyl-L-alanine <=> UDP-N-acetylmuramoyl-L-alanyl-D-glutamate. ATP + UDP-N-acetylmuramoyl-L-alanine + D-Glutamate <=> ADP + Orthophosphate + UDP-N-acetylmuramoyl-L-alanyl-D-glutamate (R02783, EC 6.3.2.9). Catalysed by UDP-N-acetylmuramoylalanine--D-glutamate ligase: Npun_R4009.
  UDP-N-acetylmuramoyl-L-alanyl-gamma-D-glutamyl-L-lysine <=> UDPMurNAc(oyl-L-Ala-D-gamma-Glu-L-Lys-D-Ala-D-Ala). ATP + UDP-N-acetylmuramoyl-L-alanyl-gamma-D-glutamyl-L-lysine + D-Alanyl-D-alanine <=> ADP + Orthophosphate + UDPMurNAc(oyl-L-Ala-D-gamma-Glu-L-Lys-D-Ala-D-Ala) (R04573, EC 6.3.2.10). Catalysed by UDP-N-acetylmuramoyl-tripeptide--D-alanyl-D-alanine ligase: Npun_F4185.
  UDPMurNAc(oyl-L-Ala-D-gamma-Glu-L-Lys-D-Ala-D-Ala) <=> MurAc(oyl-L-Ala-D-gamma-Glu-L-Lys-D-Ala-D-Ala)-diphospho-undecaprenol. UDPMurNAc(oyl-L-Ala-D-gamma-Glu-L-Lys-D-Ala-D-Ala) + di-trans,poly-cis-Undecaprenyl phosphate <=> UMP + MurAc(oyl-L-Ala-D-gamma-Glu-L-Lys-D-Ala-D-Ala)-diphospho-undecaprenol (R05629, EC 2.7.8.13). Catalysed by phospho-N-acetylmuramoyl-pentapeptide-transferase: Npun_F3940.
  MurAc(oyl-L-Ala-D-gamma-Glu-L-Lys-D-Ala-D-Ala)-diphospho-undecaprenol <=> Undecaprenyl-diphospho-N-acetylmuramoyl-(N-acetylglucosamine)-L-alanyl-gamma-D-glutamyl-L-lysyl-D-alanyl-D-alanine. MurAc(oyl-L-Ala-D-gamma-Glu-L-Lys-D-Ala-D-Ala)-diphospho-undecaprenol + UDP-N-acetyl-alpha-D-glucosamine <=> Undecaprenyl-diphospho-N-acetylmuramoyl-(N-acetylglucosamine)-L-alanyl-gamma-D-glutamyl-L-lysyl-D-alanyl-D-alanine + UDP (R05662, EC 2.4.1.227). Catalysed by UDP-N-acetylglucosamine--N-acetylmuramyl-(pentapeptide) pyrophosphoryl-undecaprenol N-acetylglucosamine transferase: Npun_F2411.
  Undecaprenyl-diphospho-N-acetylmuramoyl-(N-acetylglucosamine)-L-alanyl-gamma-D-glutamyl-L-lysyl-D-alanyl-D-alanine <=> Undecaprenyl-diphospho-N-acetylmuramoyl-(N-acetylglucosamine)-L-alanyl-D-isoglutaminyl-L-lysyl-D-alanyl-D-alanine. ATP + Undecaprenyl-diphospho-N-acetylmuramoyl-(N-acetylglucosamine)-L-alanyl-gamma-D-glutamyl-L-lysyl-D-alanyl-D-alanine + Ammonia <=> ADP + Orthophosphate + Undecaprenyl-diphospho-N-acetylmuramoyl-(N-acetylglucosamine)-L-alanyl-D-isoglutaminyl-L-lysyl-D-alanyl-D-alanine (R05030, EC 6.3.5.13). Catalysed by lipid II isoglutaminyl synthase (glutamine-hydrolysing): Npun_R3558; lipid II isoglutaminyl synthase (glutamine-hydrolysing): Npun_R3559.
  XTP <=> Xanthosine 5'-phosphate. XTP + H2O <=> Xanthosine 5'-phosphate + Diphosphate (R02720, EC 3.6.1.66). Catalysed by XTP/dITP diphosphohydrolase: Npun_R4467.
  5-Hydroxyindoleacetaldehyde <=> Serotonin. Serotonin + H2O + Oxygen <=> 5-Hydroxyindoleacetaldehyde + Ammonia + Hydrogen peroxide (R02908, EC 1.4.3.4). Catalysed by monoamine oxidase: Npun_R3302.
  Pantetheine <=> Pantetheine 4'-phosphate. ATP + Pantetheine <=> ADP + Pantetheine 4'-phosphate (R02971, EC 2.7.1.33). Catalysed by type III pantothenate kinase: Npun_R5836.
  3-Mercaptolactate <=> Mercaptopyruvate. 3-Mercaptolactate + NAD+ <=> Mercaptopyruvate + NADH + H+ (R03104, EC 1.1.1.27). Catalysed by L-lactate dehydrogenase: Npun_R1983.
  N-Formyl-L-aspartate <=> L-Aspartate. N-Formyl-L-aspartate + H2O <=> Formate + L-Aspartate (R00526, EC 3.5.1.15). Catalysed by aspartoacylase: Npun_F2951, Npun_R2728.
  UDP-N-acetylmuramoyl-L-alanine <=> UDP-N-acetylmuramate. ATP + UDP-N-acetylmuramate + L-Alanine <=> ADP + Orthophosphate + UDP-N-acetylmuramoyl-L-alanine (R03193, EC 6.3.2.8). Catalysed by UDP-N-acetylmuramate--alanine ligase: Npun_F0446.
  4-Trimethylammoniobutanal <=> 4-Trimethylammoniobutanoate. 4-Trimethylammoniobutanal + NAD+ + H2O <=> 4-Trimethylammoniobutanoate + NADH + H+ (R03283, EC 1.2.1.3). Catalysed by aldehyde dehydrogenase (NAD+): Npun_F0840.
  2-Carboxy-2,5-dihydro-5-oxofuran-2-acetate <=> 2-Oxo-2,3-dihydrofuran-5-acetate. 2-Carboxy-2,5-dihydro-5-oxofuran-2-acetate <=> 2-Oxo-2,3-dihydrofuran-5-acetate + CO2 (R03470, EC 4.1.1.44). Catalysed by 4-carboxymuconolactone decarboxylase: Npun_R0573.
  3'-AMP <=> Adenosine. 3'-AMP + H2O <=> Adenosine + Orthophosphate (R01562, EC 3.1.3.6). Catalysed by 5'/3'-nucleotidase: Npun_F0941, Npun_R1763.
  3'-UMP <=> Uridine. 3'-UMP + H2O <=> Uridine + Orthophosphate (R01877, EC 3.1.3.6). Catalysed by 5'/3'-nucleotidase: Npun_F0941, Npun_R1763.
  Carbamate <=> Carbamoyl phosphate. ATP + Carbamate <=> ADP + Carbamoyl phosphate (R01395, EC 6.3.5.5). Catalysed by carbamoyl-phosphate synthase large subunit: Npun_R5798; carbamoyl-phosphate synthase small subunit: Npun_R1193.
  D-Allose 6-phosphate <=> D-Allulose 6-phosphate (R09030, EC 5.3.1.6). Catalysed by ribose 5-phosphate isomerase B: Npun_F4016.
  L-Selenocysteine <=> L-Alanine + Hydrogen selenide. L-Selenocysteine + Reduced acceptor <=> Hydrogen selenide + L-Alanine + Acceptor (R03599, EC 4.4.1.16). Catalysed by cysteine desulfurase / selenocysteine lyase: Npun_F4825.
  5,6-Dihydroxyindole <=> Indole-5,6-quinone. 2 5,6-Dihydroxyindole + Oxygen <=> 2 Indole-5,6-quinone + 2 H2O (R04884, EC 1.14.18.1). Catalysed by tyrosinase: Npun_R1263, Npun_R2099.
  Aminoacetone <=> Methylglyoxal. Aminoacetone + H2O + Oxygen <=> Methylglyoxal + Ammonia + Hydrogen peroxide (R02529, EC 1.4.3.21, 1.4.3.4). Catalysed by monoamine oxidase: Npun_R3302; primary-amine oxidase: Npun_R4934.
  Phylloquinone <=> Phylloquinol. Phylloquinone + NADH + H+ <=> Phylloquinol + NAD+ (R03816, EC 1.6.5.2). Catalysed by NAD(P)H dehydrogenase (quinone): Npun_F3137.
  Glutaminyl-tRNA <=> L-Glutamyl-tRNA(Gln). Glutaminyl-tRNA + L-Glutamate + Orthophosphate + ADP <=> L-Glutamyl-tRNA(Gln) + L-Glutamine + ATP + H2O (R03905, EC 6.3.5.7). Catalysed by aspartyl-tRNA(Asn)/glutamyl-tRNA(Gln) amidotransferase subunit A: Npun_F2256, Npun_F2490, Npun_R1308; aspartyl-tRNA(Asn)/glutamyl-tRNA(Gln) amidotransferase subunit B: Npun_R2359; aspartyl-tRNA(Asn)/glutamyl-tRNA(Gln) amidotransferase subunit C: Npun_R3524.
  3'-CMP <=> Cytidine. 3'-CMP + H2O <=> Cytidine + Orthophosphate (R02370, EC 3.1.3.6). Catalysed by 5'/3'-nucleotidase: Npun_F0941, Npun_R1763.
  5-Hydroxyindoleacetaldehyde <=> 5-Hydroxyindoleacetate. 5-Hydroxyindoleacetaldehyde + NAD+ + H2O <=> 5-Hydroxyindoleacetate + H+ + NADH (R04903, EC 1.2.1.3). Catalysed by aldehyde dehydrogenase (NAD+): Npun_F0840.
  5-Hydroxykynurenamine <=> 4,6-Dihydroxyquinoline. 5-Hydroxykynurenamine + H2O + Oxygen <=> 4,6-Dihydroxyquinoline + Ammonia + Hydrogen peroxide + H2O (R04908, EC 1.4.3.4). Catalysed by monoamine oxidase: Npun_R3302.
  Selenohomocysteine <=> L-Selenomethionine. Selenohomocysteine + 5-Methyltetrahydropteroyltri-L-glutamate <=> L-Selenomethionine + Tetrahydropteroyltri-L-glutamate (R09365, EC 2.1.1.13). Catalysed by 5-methyltetrahydrofolate--homocysteine methyltransferase: Npun_F0065.
  L-Selenomethionine <=> Selenomethionyl-tRNA(Met). ATP + L-Selenomethionine + tRNA(Met) <=> AMP + Diphosphate + Selenomethionyl-tRNA(Met) (R04773, EC 6.1.1.10). Catalysed by methionyl-tRNA synthetase: Npun_R0092.
  Guanosine 3'-phosphate <=> Guanosine. Guanosine 3'-phosphate + H2O <=> Guanosine + Orthophosphate (R02148, EC 3.1.3.6). Catalysed by 5'/3'-nucleotidase: Npun_F0941, Npun_R1763.
  trans-3-Chloroacrylic acid <=> trans-3-Chloroallyl aldehyde. trans-3-Chloroallyl aldehyde + H2O <=> trans-3-Chloroacrylic acid + 2 H+ (R05237, EC 1.2.1.3). Catalysed by aldehyde dehydrogenase (NAD+): Npun_F0840.
  trans-3-Chloroallyl aldehyde <=> trans-3-Chloro-2-propene-1-ol. trans-3-Chloro-2-propene-1-ol + NAD+ <=> trans-3-Chloroallyl aldehyde + NADH + H+ (R05233, EC 1.1.1.1). Catalysed by S-(hydroxymethyl)glutathione dehydrogenase / alcohol dehydrogenase: Npun_R1946; acetaldehyde dehydrogenase / alcohol dehydrogenase: Npun_F2137.
  cis-3-Chloroacrylic acid <=> cis-3-Chloroallyl aldehyde. cis-3-Chloroallyl aldehyde + H2O <=> cis-3-Chloroacrylic acid + 2 H+ (R05238, EC 1.2.1.3). Catalysed by aldehyde dehydrogenase (NAD+): Npun_F0840.
  cis-3-Chloroallyl aldehyde <=> cis-3-Chloro-2-propene-1-ol. cis-3-Chloro-2-propene-1-ol + NAD+ <=> cis-3-Chloroallyl aldehyde + NADH + H+ (R05234, EC 1.1.1.1). Catalysed by S-(hydroxymethyl)glutathione dehydrogenase / alcohol dehydrogenase: Npun_R1946; acetaldehyde dehydrogenase / alcohol dehydrogenase: Npun_F2137.
  Chloroacetic acid <=> Chloroacetaldehyde. Chloroacetaldehyde + NAD+ + H2O <=> Chloroacetic acid + NADH + H+ (R05286, EC 1.2.1.3). Catalysed by aldehyde dehydrogenase (NAD+): Npun_F0840.
  Chloroacetic acid <=> Glycolate. Chloroacetic acid + H2O <=> Glycolate + Hydrochloric acid (R05287, EC 3.8.1.2). Catalysed by 2-haloacid dehalogenase: Npun_F5304.
  cis-2-Chloro-4-carboxymethylenebut-2-en-1,4-olide <=> 2-Chloromaleylacetate. cis-2-Chloro-4-carboxymethylenebut-2-en-1,4-olide + H2O <=> 2-Chloromaleylacetate (R05511, EC 3.1.1.45). Catalysed by carboxymethylenebutenolidase: Npun_F0855, Npun_F1215, Npun_F1319, Npun_R4685.
  Cobalt-precorrin 3 <=> Cobalt-precorrin 4. Cobalt-precorrin 3 + S-Adenosyl-L-methionine <=> Cobalt-precorrin 4 + S-Adenosyl-L-homocysteine (R05809, EC 2.1.1.131). Catalysed by cobalt-precorrin 5A hydrolase / cobalt-factor III methyltransferase / precorrin-3B C17-methyltransferase: Npun_R4781.
  L-Allothreonine <=> Glycine. L-Allothreonine <=> Glycine + Acetaldehyde (R06171, EC 4.1.2.48). Catalysed by threonine aldolase: Npun_F1429.
  15(S)-HPETE <=> Arachidonate. Arachidonate + Oxygen <=> 15(S)-HPETE (R01593, EC 1.13.11.33). Catalysed by arachidonate 15-lipoxygenase: Npun_F6548, Npun_R0559.
  (R)-Lipoate <=> Lipoyl-AMP. ATP + (R)-Lipoate <=> Diphosphate + Lipoyl-AMP (R07770, EC 6.3.1.20). Catalysed by lipoate---protein ligase: Npun_F6359.
  4-Fluoromuconolactone <=> 2-Maleylacetate. 4-Fluoromuconolactone + H2O <=> 2-Maleylacetate + Hydrofluoric acid (R08121, EC 3.1.1.45). Catalysed by carboxymethylenebutenolidase: Npun_F0855, Npun_F1215, Npun_F1319, Npun_R4685.
  Chlorophyll b <=> Chlorophyllide b. Chlorophyllide b + Phytyl diphosphate <=> Chlorophyll b + Diphosphate (R09067, EC 2.5.1.62). Catalysed by chlorophyll/bacteriochlorophyll a synthase: Npun_R4525.
  L-Allothreonine <=> L-2-Amino-3-oxobutanoic acid. L-Allothreonine + NADP+ <=> L-2-Amino-3-oxobutanoic acid + NADPH + H+ (R10851, EC 1.1.1.381). Catalysed by 3-hydroxy acid dehydrogenase / malonic semialdehyde reductase: Npun_R2409.
  gamma-L-Glutamyl-L-2-aminobutyrate <=> Ophthalmate. ATP + gamma-L-Glutamyl-L-2-aminobutyrate + Glycine <=> ADP + Orthophosphate + Ophthalmate (R10994, EC 6.3.2.3). Catalysed by glutathione synthase: Npun_F4803.
  (R)-Lipoate <=> Enzyme N6-(lipoyl)lysine. ATP + (R)-Lipoate + [Lipoyl-carrier protein]-L-lysine <=> Protein N6-(lipoyl)lysine + AMP + Diphosphate (R11143, EC 6.3.1.20). Catalysed by lipoate---protein ligase: Npun_F6359.
  Acyl-[acyl-carrier protein] <=> Acyl phosphate. Acyl-[acyl-carrier protein] + Orthophosphate <=> Acyl phosphate + Acyl-carrier protein (R12240, EC 2.3.1.274). Catalysed by phosphate acyltransferase: Npun_F0098.
  (R)-Lipoate <=> Lipoylprotein. ATP + (R)-Lipoate + Glycine cleavage system H <=> Lipoylprotein + AMP + Diphosphate (R12433, EC 6.3.1.20). Catalysed by lipoate---protein ligase: Npun_F6359.
  Dihydrolipoate <=> Dihydrolipoyl-AMP. ATP + Dihydrolipoate <=> Dihydrolipoyl-AMP + Diphosphate (R12434). Catalysed by lipoate---protein ligase: Npun_F6359.
  Acyl-[acyl-carrier protein] + Malonyl-[acyl-carrier protein] <=> 3-Oxoacyl-[acyl-carrier protein] + CO2 + Acyl-carrier protein (R02768, EC 2.3.1.179). Catalysed by 3-oxoacyl-[acyl-carrier-protein] synthase II: Npun_F3640, Npun_R2070, Npun_R4558.

Other genes on the map:
  Npun_R4842: Phycobilisome protein ApcA [K02092]
  Npun_R4841: allophycocyanin, beta subunit ApcB [K02093]
  Npun_R4840: phycobilisome linker domain protein ApcC [K02094]
  Npun_F0878: Phycobilisome protein [K02095]
  Npun_R4843: Phycobilisome linker polypeptide ApcE [K02096]
  Npun_F5388: allophycocyanin, beta subunit ApcB [K02097]
  Npun_F4858: ATP synthase F0, A subunit [K02108]
  Npun_F4860: H+-transporting two-sector ATPase, B/B' subunit [K02109]
  Npun_F4861: ATP synthase F0, B subunit [K02109]
  Npun_F4859: ATP synthase F0, C subunit [K02110]
  Npun_F4863: ATP synthase F1, alpha subunit [K02111; EC 7.1.2.2, 7.2.2.1]
  Npun_R4417: ATP synthase F1, beta subunit [K02112; EC 7.1.2.2, 7.2.2.1]
  Npun_F4862: ATP synthase F1, delta subunit [K02113]
  Npun_R4416: ATP synthase F1, epsilon subunit [K02114]
  Npun_F4864: ATP synthase F1, gamma subunit [K02115]
  Npun_F0337: cytochrome c oxidase, subunit I [K02274; EC 7.1.1.9]
  Npun_F5533: cytochrome c oxidase, subunit I [K02274; EC 7.1.1.9]
  Npun_R1788: cytochrome c oxidase, subunit I [K02274; EC 7.1.1.9]
  Npun_R3536: cytochrome c oxidase, subunit I [K02274; EC 7.1.1.9]
  Npun_F0336: cytochrome c oxidase, subunit II [K02275; EC 7.1.1.9]
  Npun_F5532: cytochrome c oxidase, subunit II [K02275; EC 7.1.1.9]
  Npun_R1789: cytochrome c oxidase, subunit II [K02275; EC 7.1.1.9]
  Npun_R3537: cytochrome c oxidase, subunit II [K02275; EC 7.1.1.9]
  Npun_F0338: cytochrome c oxidase, subunit III [K02276; EC 7.1.1.9]
  Npun_F5534: cytochrome c oxidase, subunit III [K02276; EC 7.1.1.9]
  Npun_R1787: cytochrome c oxidase, subunit III [K02276; EC 7.1.1.9]
  Npun_R3535: cytochrome c oxidase, subunit III [K02276; EC 7.1.1.9]
  Npun_F5290: phycocyanin, alpha subunit PcyA [K02284]
  Npun_F5289: phycocyanin, beta subunit [K02285]
  Npun_F5291: Phycobilisome linker polypeptide CpcC2 [K02286]
  Npun_F5292: Phycobilisome linker polypeptide CpcC [K02286]
  Npun_F5293: CpcD phycobilisome linker domain protein [K02287]
  Npun_F5294: PBS lyase HEAT domain protein repeat-containing protein CpcE [K02288; EC 4.4.1.32]
  Npun_F5295: HEAT domain containing protein CpcF [K02289; EC 4.4.1.32]
  Npun_F3795: Phycobilisome linker polypeptide CpcG2 [K02290]
  Npun_F3811: Phycobilisome linker polypeptide [K02290]
  Npun_R1302: glucosamine/galactosamine-6-phosphate isomerase [K02564; EC 3.5.99.6]
  Npun_R0131: cytochrome f [K02634]
  Npun_F0310: Cytochrome b/b6, N-terminal domain protein [K02635]
  Npun_F0311: Cytochrome b/b6, C-terminal domain protein [K02637]
  Npun_R2789: plastocyanin [K02638]
  Npun_F1157: ferredoxin (2Fe-2S) [K02639]
  Npun_F3727: ferredoxin (2Fe-2S) [K02639]
  Npun_R0380: ferredoxin (2Fe-2S) [K02639]
  Npun_R1628: ferredoxin (2Fe-2S) [K02639]
  Npun_R1917: ferredoxin (2Fe-2S) [K02639]
  Npun_R5424: ferredoxin (2Fe-2S) [K02639]
  Npun_R2751: oxidoreductase FAD/NAD(P)-binding domain protein [K02641; EC 1.18.1.2]
  Npun_R4163: PetM of cytochrome b6f complex subunit 7 [K02643]
  Npun_R5148: photosystem I protein PsaD [K02692]
  Npun_R3937: photosystem I reaction centre subunit IV/PsaE [K02693]
  Npun_F3862: photosystem I reaction center protein PsaF, subunit III [K02694]
  Npun_F3863: photosystem I reaction centre, subunit IX / PsaJ [K02697]
  Npun_F4580: photosystem I psaG/psaK protein [K02698]
  Npun_R1704: photosystem I PsaK-like protein [K02698]
  Npun_R1705: hypothetical protein [K02698]
  Npun_F3864: photosystem I reaction centre, subunit XI PsaL [K02699]
  Npun_F4731: photosystem I M family protein [K02700]
  Npun_R3827: photosystem one PsaX [K02702]
  Npun_R2471: photosystem antenna family protein [K02704]
  Npun_R3636: photosystem II 44 kDa subunit reaction center protein [K02705]
  Npun_F5551: cytochrome b559, alpha subunit [K02707]
  Npun_F5552: cytochrome b559, beta subunit [K02708]
  Npun_F4315: photosystem II phosphoprotein PsbH [K02709]
  Npun_R5118: photosystem II protein PsbI [K02710]
  Npun_F5554: photosystem II protein PsbJ [K02711]
  Npun_F0276: photosystem II protein PsbK [K02712]
  Npun_F5553: photosystem II protein PsbL [K02713]
  Npun_F0278: photosystem II protein PsbM [K02714]
  Npun_F4810: photosystem II manganese-stabilizing protein PsbO [K02716]
  Npun_F5517: photosystem II oxygen evolving complex protein PsbP [K02717]
  Npun_R2470: photosystem II protein PsbT [K02718]
  Npun_F4509: photosystem II oxygen evolving complex protein PsbU [K02719]
  Npun_R2790: cytochrome c, class I [K02720]
  Npun_R5949: photosystem II protein PsbX [K02722]
  Npun_F5002: photosystem II protein PsbY [K02723]
  Npun_R0284: photosystem II protein PsbZ [K02724]
  Npun_F0168: penicillin-binding protein, transpeptidase [K03587; EC 3.4.16.4]
  Npun_R1599: PetN family protein [K03689]
  Npun_F5887: FAD-dependent pyridine nucleotide-disulphide oxidoreductase [K03885; EC 1.6.5.9]
  Npun_R3616: FAD-dependent pyridine nucleotide-disulphide oxidoreductase [K03885; EC 1.6.5.9]
  Npun_F3870: penicillin-binding protein, 1A family [K05366; EC 2.4.99.28, 3.4.16.4]
  Npun_R4647: penicillin-binding protein, 1A family [K05366; EC 2.4.99.28, 3.4.16.4]
  Npun_R3281: penicillin-binding protein 1C [K05367; EC 2.4.99.28]
  Npun_R3806: Phycobilisome protein CpeA [K05376]
  Npun_R3807: Phycobilisome protein CpeB [K05377]
  Npun_F3794: Phycobilisome linker polypeptide CpeC [K05378]
  Npun_F0736: Phycobilisome linker polypeptide, CpeE [K05380]
  Npun_F0739: phycoerythrin-associated linker protein, CpeR [K05381]
  Npun_F0737: putative phycoerythrin-associated linker protein, CpeS [K05382]
  Npun_F0738: CpeT protein [K05383]
  Npun_F3804: PBS lyase HEAT domain protein repeat-containing protein CpeF [K05384]
  Npun_R3801: PBS lyase HEAT domain protein repeat-containing protein CpeY [K05385]
  Npun_R3805: PBS lyase HEAT domain protein repeat-containing protein CpeZ [K05386]
  Npun_F4452: penicillin-binding protein, transpeptidase [K05515; EC 3.4.16.4]
  Npun_F4453: penicillin-binding protein, transpeptidase [K05515; EC 3.4.16.4]
  Npun_R1733: D-alanyl-D-alanine carboxypeptidase/D-alanyl-D-alanine-endopeptidase [K07259; EC 3.4.16.4, 3.4.21.-]
  Npun_R4455: peptidase M15B and M15C, D,D-carboxypeptidase VanY/endolysin [K07260; EC 3.4.17.14]
  Npun_R6198: photosystem II 11 kD protein [K08902]
  Npun_R3943: photosystem II protein PsbW, class I [K08903]
  Npun_F1169: cytochrome c, class I [K08906]
  Npun_F1886: cytochrome c, class I [K08906]
  Npun_R2788: cytochrome c, class I [K08906]

Modules complete in this genome:
  Lysine biosynthesis, DAP aminotransferase pathway, aspartate => lysine (M00527)
  Cysteine biosynthesis, serine => cysteine (M00021)
  Tryptophan biosynthesis, chorismate => tryptophan (M00023)
  C10-C20 isoprenoid biosynthesis, bacteria (M00364)
  Ornithine biosynthesis, glutamate => ornithine (M00028)
  De novo purine biosynthesis, PRPP + glutamine => IMP (M00048)
  Adenine ribonucleotide biosynthesis, IMP => ADP,ATP (M00049)
  Guanine ribonucleotide biosynthesis, IMP => GDP,GTP (M00050)
  Pyrimidine ribonucleotide biosynthesis, UMP => UDP/UTP,CDP/CTP (M00052)
  beta-Oxidation, acyl-CoA synthesis (M00086)
  Citrate cycle, first carbon oxidation, oxaloacetate => 2-oxoglutarate (M00010)
  Glycolysis, core module involving three-carbon compounds (M00002)
  Pentose phosphate pathway (Pentose phosphate cycle) (M00004)
  PRPP biosynthesis, ribose-5P => PRPP (M00005)
  Pentose phosphate pathway, oxidative phase, glucose-6P => ribulose-5P (M00006)
  Glycolysis (Embden-Meyerhof pathway), glucose => pyruvate (M00001)
  NAD biosynthesis, aspartate => quinolinate => NAD (M00115)
  Pentose phosphate pathway, non-oxidative phase, fructose-6P => ribose-5P (M00007)
  Proline biosynthesis, glutamate => proline (M00015)
  Threonine biosynthesis, aspartate => homoserine => threonine (M00018)
  Coenzyme A biosynthesis, pantothenate => CoA (M00120)
  Heme biosynthesis, plants and bacteria, glutamate => heme (M00121)
  C5 isoprenoid biosynthesis, non-mevalonate pathway (M00096)
  Lycopene biosynthesis, geranylgeranyl-PP => lycopene (M00097)
  Acylglycerol degradation (M00098)
  Assimilatory sulfate reduction, sulfate => H2S (M00176)
  Cytochrome c oxidase, prokaryotes (M00155)
  Glycine cleavage system (M00621)
  Assimilatory nitrate reduction, nitrate => ammonia (M00531)
  UDP-Gal biosynthesis, Gal => UDP-Gal (M00554)
  Trehalose biosynthesis, D-glucose-1P => trehalose (M00565)
  F-type ATPase, prokaryotes and chloroplasts (M00157)
  Leucine biosynthesis, 2-oxoisovalerate => 2-oxoisocaproate (M00432)
  Fatty acid biosynthesis, initiation (M00082)
  Fatty acid biosynthesis, elongation (M00083)
  Photosystem II (M00161)
  CAM (Crassulacean acid metabolism), dark (M00168)
  Pyruvate oxidation, pyruvate => acetyl-CoA (M00307)
  Photosystem I (M00163)
  Reductive pentose phosphate cycle (Calvin cycle) (M00165)
  Arginine biosynthesis, ornithine => arginine (M00844)
  dTDP-L-Rha biosynthesis, Glc-1P => dTDP-L-Rha (M00793)
  Glycogen biosynthesis, glucose-1P => glycogen/starch (M00854)
  Lipoic acid biosynthesis, plants and bacteria, octanoyl-ACP => dihydrolipoyl-E2/H (M00881)
  Molybdenum cofactor biosynthesis, GTP => molybdenum cofactor (M00880)
  Proline degradation, proline => glutamate (M00970)
  Phylloquinone biosynthesis, chorismate (+ phytyl-PP) => phylloquinol (M00932)
  UDP-GlcNAc biosynthesis, prokaryotes, Fru-6P => UDP-GlcNAc (M00909)
  Adenine ribonucleotide degradation, AMP => Urate (M00958)
  Biotin biosynthesis, BioU pathway, pimeloyl-ACP/CoA => biotin (M00950)
  UDP-MurNAc biosynthesis, Fru-6P => UDP-MurNAc (M00995)
  GDP-L-Fuc biosynthesis, GDP-Man => GDP-L-Fuc (M01016)
  PreQ1 biosynthesis, GTP => 7-Aminomethyl-7-deazaguanine (M00988)
  UDP-GlcA/GalA biosynthesis, UDP-Glc => UDP-GlcA => UDP-GalA (M00999)
  Ornithine-ammonia cycle (M00978)
  UDP-Galf biosynthesis, UDP-Glc => UDP-Galf (M01004)
  Zeaxanthin biosynthesis, lycopene => beta-carotene => zeaxanthin (M01045)
  GDP-Man biosynthesis, Fru-6P => GDP-Man (M01000)

Related pathways:
  Glycolysis / Gluconeogenesis; Citrate cycle (TCA cycle); Pentose phosphate pathway; Pentose and glucuronate interconversions; Fructose and mannose metabolism; Galactose metabolism; Ascorbate and aldarate metabolism; Fatty acid biosynthesis; Fatty acid degradation; Steroid biosynthesis; Ubiquinone and other terpenoid-quinone biosynthesis; Oxidative phosphorylation; Photosynthesis; Photosynthesis - antenna proteins; Arginine biosynthesis; Purine metabolism; Pyrimidine metabolism; Alanine, aspartate and glutamate metabolism; Glycine, serine and threonine metabolism; Monobactam biosynthesis; Cysteine and methionine metabolism; Valine, leucine and isoleucine degradation; Valine, leucine and isoleucine biosynthesis; Lysine biosynthesis; Lysine degradation; Penicillin and cephalosporin biosynthesis; Arginine and proline metabolism; Carbapenem biosynthesis; Histidine metabolism; Tyrosine metabolism; Phenylalanine metabolism; Chlorocyclohexane and chlorobenzene degradation; Benzoate degradation; Fluorobenzoate degradation; Tryptophan metabolism; Phenylalanine, tyrosine and tryptophan biosynthesis; Novobiocin biosynthesis; beta-Alanine metabolism; Taurine and hypotaurine metabolism; Selenocompound metabolism; Cyanoamino acid metabolism; D-Amino acid metabolism; Glutathione metabolism; Starch and sucrose metabolism; Other glycan degradation; Other types of O-glycan biosynthesis; Mannose type O-glycan biosynthesis; Amino sugar and nucleotide sugar metabolism; Streptomycin biosynthesis; Polyketide sugar unit biosynthesis; Acarbose and validamycin biosynthesis; Lipopolysaccharide biosynthesis; O-Antigen nucleotide sugar biosynthesis; O-Antigen repeat unit biosynthesis; Exopolysaccharide biosynthesis; Peptidoglycan biosynthesis; Teichoic acid biosynthesis; Glycerolipid metabolism; Inositol phosphate metabolism; Glycerophospholipid metabolism; Sphingolipid metabolism; Pyruvate metabolism; Toluene degradation; Chloroalkane and chloroalkene degradation; Naphthalene degradation; Aminobenzoate degradation; Glyoxylate and dicarboxylate metabolism; Nitrotoluene degradation; Propanoate metabolism; Styrene degradation; Butanoate metabolism; C5-Branched dibasic acid metabolism; One carbon pool by folate; Methane metabolism; Carbon fixation by Calvin cycle; Other carbon fixation pathways; Thiamine metabolism; Riboflavin metabolism; Vitamin B6 metabolism; Nicotinate and nicotinamide metabolism; Pantothenate and CoA biosynthesis; Biotin metabolism; Lipoic acid metabolism; Folate biosynthesis; Porphyrin metabolism; Terpenoid backbone biosynthesis; Carotenoid biosynthesis; Sesquiterpenoid and triterpenoid biosynthesis; Nitrogen metabolism; Sulfur metabolism; Biosynthesis of vancomycin group antibiotics
